Genome-scale model of Yarrowia lipolytica W29 (yhong075-sketch/iyali26_gem), a genome-scale metabolic model of Yarrowia lipolytica: subsystems with one or two reactions

1. ATPase, cytosolic, EC 3.6.1.5, 7.1.2.1
   H2O [cytoplasm] + ATP [cytoplasm] -> phosphate [cytoplasm] + ADP [cytoplasm] + H+_p+1 [extracellular]
   Genes: YALI1_B28659g
Subsystem: Maintenance

1. diphthine synthase, EC 2.1.1.98, 2.1.1.314
   S-adenosyl-L-methionine + 2-(3-amino-3-carboxypropyl)-L-histidine -> S-adenosyl-L-homocysteine + 2-[3-carboxy-3-(methylammonio)propyl]-L-histidine  (cytoplasm)
   Genes: COBRAProtein286
Subsystem: Diphtamide biosynthesis

1. itaconate-CoA ligase (ADP-forming), EC 6.2.1.5
   ATP + CoA + itaconate <-> phosphate + ADP + itaconyl-CoA  (mitochondria)
   Genes: YALI1_D05873g and COBRAProtein458
Subsystem: C5-branched dibasic acid metabolism

1. methionine synthase, EC 2.1.1.13
   5-methyltetrahydrofolate + L-homocysteine -> L-methionine + THF  (cytoplasm)
   Genes: COBRAProtein64
Subsystem: Cysteine and methionine metabolism, one carbon pool by folate

1. sedoheptulose 1,7-bisphosphate D-glyceraldehyde-3-phosphate-lyase, EC 4.1.2.13, 4.1.2.-
   sedoheptulose 1,7-bisphosphate <-> D-erythrose 4-phosphate + dihydroxyacetone phosphate + 2 H+_p+1  (cytoplasm)
   Genes: COBRAProtein267
Subsystem: Carbon metabolism

1. taurine dioxygenase, EC 1.14.11.17
   2-oxoglutarate + oxygen + taurine + H+_p+1 -> CO2 + succinate + sulphite + aminoacetaldehyde  (cytoplasm)
   Genes: YALI1_F30034g
Subsystem: Taurine and hypotaurine metabolism

1. all-trans-nonaprenyl-diphosphate synthase (four-IPP lump), EC 2.5.1.-, 2.5.1.85
   4 isopentenyl diphosphate + pentaprenyl diphosphate -> 4 diphosphate + nonaprenyl diphosphate  (mitochondria)
   Genes: COBRAProtein644
Subsystem: Polyprenyl biosynthesis

1. V-ATPase, Golgi
   H+_p+1 [cytoplasm] + H2O [cytoplasm] + ATP [cytoplasm] -> phosphate [cytoplasm] + ADP [cytoplasm] + 2 H+_p+1 [Golgi apparatus]
   Genes: (COBRAProtein664 and COBRAProtein668 and YALI1_D00581g and COBRAProtein666 and COBRAProtein663 and YALI1_F20965g and COBRAProtein669 and YALI1_F31854g and YALI1_F21690g and YALI1_E37063g and YALI1_E32332g and COBRAProtein667) or (YALI1_F38820g and YALI1_F13017g)
2. V-ATPase, vacuole
   H+_p+1 [cytoplasm] + H2O [cytoplasm] + ATP [cytoplasm] -> phosphate [cytoplasm] + ADP [cytoplasm] + 2 H+_p+1 [vacuole]
   Genes: (COBRAProtein664 and COBRAProtein668 and YALI1_D00581g and COBRAProtein666 and COBRAProtein663 and YALI1_F20965g and COBRAProtein669 and YALI1_F31854g and YALI1_F21690g and YALI1_E37063g and YALI1_E32332g and COBRAProtein667) or (YALI1_F38820g and YALI1_F13017g) Closed in the default model.
Subsystem: ATPase

1. palmitoyl-CoA desaturase (n-C16:0CoA - n-C16:1CoA), ER membrane, EC 1.14.19.1
   palmitoyl-CoA + oxygen + NADH -> palmitoleoyl-CoA + 2 H2O + NAD  (endosomal membrane)
   Genes: YALI1_C07638g
2. stearoyl-CoA desaturase (n-C18:0CoA - n-C18:1CoA), ER membrane, EC 1.14.19.1
   stearoyl-CoA + oxygen + NADH -> oleoyl-CoA + 2 H2O + NAD  (endosomal membrane)
   Genes: YALI1_C07638g
Subsystem: Fatty acid desaturation

1. phosphatidate transport, ER membrane-mitochondrial membrane
   phosphatidate [endosomal membrane] <-> phosphatidate [mitochondrial membrane]
2. phosphatidylcholine transport, ER membrane-mitochondrial membrane
   phosphatidylcholine [endosomal membrane] <-> phosphatidylcholine [mitochondrial membrane]
Subsystem: Transport, ER membrane to mitochondrial membrane

1. 1-phosphatidyl-1D-myo-inositol transport, ER membrane-nucleus
   1-phosphatidyl-1D-myo-inositol [endosomal membrane] <-> 1-phosphatidyl-1D-myo-inositol [nucleus]
Subsystem: Transport, ER membrane to nucleus

1. Salicin 6-phosphate glucohydrolase, EC 3.2.1.86
   H2O + Salicin-6-phosphate + 2 H+_p+1 -> D-glucose 6-phosphate + Salicyl alcohol  (cytoplasm)
Subsystem: Carbohydrate metabolism

1. L-histidine transport
   L-histidine [cytoplasm] -> L-histidine [vacuole]
   Genes: YALI1_F35690g or YALI1_D29523g or YALI1_E21478g
2. L-lysine transport
   L-lysine [cytoplasm] -> L-lysine [vacuole]
   Genes: YALI1_F35690g or YALI1_D29523g or YALI1_E21478g
Subsystem: Transport, vacuolar

1. UDP-N-acetyl-alpha-D-glucosamine transport
   UDP-N-acetyl-D-glucosamine [endoplasmic reticulum] <-> UDP-N-acetyl-D-glucosamine [cytoplasm]
Subsystem: Transport, Endoplasmic reticulum

1. iron (II) transport
   iron_Fe [extracellular] -> iron_Fe [cytoplasm]
   Genes: YALI1_F07747g
2. Decanedioate extracellular transport
   Decanedioate [cytoplasm] -> Decanedioate [extracellular]
Subsystem: Transport, Extracellular

1. nitrilase, EC 3.5.5.1
   2 H2O + Indole 3 acetonitrile -> ammonium + indole-3-acetate  (cytoplasm)
   Genes: YALI1_B09367g or YALI1_F36733g
Subsystem: Nitrogen Metabolism

1. nitrilase, EC 3.5.5.1
   2 H2O + alpha_Aminopropiononitrile -> ammonium + L-alanine  (cytoplasm)
   Genes: YALI1_B09367g or YALI1_F36733g
2. nitrilase, EC 3.5.5.1
   2 H2O + gamma Amino gamma cyanobutanoate -> ammonium + L-glutamate  (cytoplasm)
   Genes: YALI1_B09367g or YALI1_F36733g
Subsystem: Other Amino Acid Metabolism

1. amidase, EC 3.5.1.4, 3.5.1.11
   H2O + 2 -> ammonium + Phenylacetic_acid  (cytoplasm)
   Genes: COBRAProtein165
2. amidase, EC 3.5.1.4, 3.5.1.11
   H2O + Indole 3 acetamide -> ammonium + indole-3-acetate  (cytoplasm)
   Genes: COBRAProtein165
Subsystem: Tyrosine Tryptophan and Phenylalanine Metabolism

1. Dodecanedioate peroxisomal transport
   Dodecanedioate [cytoplasm] -> Dodecanedioate [extracellular]
2. Hexadecanedioate peroxisomal transport
   Hexadecanedioate [cytoplasm] -> Hexadecanedioate [extracellular]
Subsystem: Transport, Peroxisomal

1. acetyl CoA synthetase, EC 6.2.1.1
   CoA + ATP + Acetate + H+_p+1 -> acetyl-CoA + AMP + diphosphate  (peroxisome)
   Genes: YALI1_F08845g
Subsystem: Pyruvate Metabolism

1. D-Limonene synthase
   geranyl diphosphate -> D-Limonene  (cytoplasm)
Subsystem: D-Limonene synthase

1. D-Limonene transport
   D-Limonene [cytoplasm] <-> D-Limonene [extracellular]
2. 3-dehydroshikimate transport
   3-dehydroshikimate [cytoplasm] <-> 3-dehydroshikimate [extracellular]
Subsystem: Transport